Lysine degradation in Desulfovibrio fairfieldensis
Subsystem of 44742.4 (emmamglass/ProbioticsAndWomensHealth), a genome-scale metabolic model of Desulfovibrio fairfieldensis. It holds 4 reactions and 3 genes.
The model file names no subsystems; reactions are grouped by the subsystem or pathway that their identifiers have in BiGG, VMH, KEGG or MetaCyc, so a group may be only a fragment of its pathway.
The model names genes by KEGG entries, such as dfi:AXF13_15585. These are probably homologs, not this organism's own genes.

reaction | equation | compartment | EC | gene rule | PMID
glutarate-semialdehyde:NAD+ oxidoreductase | 5-Oxopentanoate + H2O + NAD ⇌ Glutarate + NADH + 2 H+ | cytosol | 1.2.1.20 | dfi:AXF13_15585 | -
L-Lysine 2,3-aminomutase | L-Lysine ⇌ L-beta-Lysine | cytosol | 5.4.3.2 | dfi:AXF13_02455 | -
2,5-Diaminohexanoate:NAD+ oxidoreductase (deaminating) | 2,5-Diaminohexanoate + H2O + NAD ⇌ 2-Amino-5-oxohexanoate + NADH + NH3 + H+ | cytosol | 1.4.1.12 | dfi:AXF13_02450 | -
2,5-Diaminohexanoate:NADP+ oxidoreductase (deaminating) | H2O + NADP + 2,5-Diaminohexanoate ⇌ NADPH + NH3 + H+ + 2-Amino-5-oxohexanoate | cytosol | 1.4.1.12 | dfi:AXF13_02450 | -